Ubiquinone and other terpenoid-quinone biosynthesis in Chlamydia pecorum E58
Subsystem of KBase model GCF_000204135.1, a genome-scale metabolic model of Chlamydia pecorum E58. It holds 11 reactions and 1 gene.
The model file names no subsystems; reactions are grouped by the subsystem or pathway that their identifiers have in BiGG, VMH, KEGG or MetaCyc, so a group may be only a fragment of its pathway.

- 2-Oxoglutarate + L-Tyrosine ⇌ L-Glutamate + p-hydroxyphenylpyruvate in the cytosol. L-Tyrosine:2-oxoglutarate aminotransferase (EC 2.6.1.1, 2.6.1.5, 2.6.1.57), encoded by G5S_RS01370.
- Chorismate → Isochorismate in the cytosol. Chorismate hydroxymutase (EC 5.4.4.2, 5.4.99.6), no gene assigned.
- 4-Hydroxybenzoate + Farnesylfarnesylgeraniol → PPi + H+ + 3-Octaprenyl-4-hydroxybenzoate in the cytosol. all-trans-octaprenyl-diphosphate:4-hydroxybenzoate 3-octaprenyltransferase (EC 2.5.1.-, 2.5.1.39), no gene assigned.
- H+ + 3-Octaprenyl-4-hydroxybenzoate → CO2 + 2-Octaprenylphenol in the cytosol. 3-octaprenyl-4-hydroxybenzoate carboxy-lyase (EC 4.1.1.-), no gene assigned.
- S-Adenosyl-L-methionine + 2-Octaprenyl-6-hydroxyphenol → S-Adenosyl-homocysteine + H+ + 2-Octaprenyl-6-methoxyphenol in the cytosol. S-adenosyl-L-methionine:3-(all-trans-octaprenyl)benzene-1,2-diol 2-O-methyltransferase (EC 2.1.1.222), no gene assigned.
- S-Adenosyl-L-methionine + 2-Octaprenyl-6-methoxy-1,4-benzoquinone → S-Adenosyl-homocysteine + H+ + 2-Octaprenyl-3-methyl-6-methoxy-1,4-benzoquinone in the cytosol. rxn03397_c0 (EC 2.1.1.201), no gene assigned.
- NADPH + O2 + H+ + 2-Octaprenyl-3-methyl-6-methoxy-1,4-benzoquinone → H2O + NADP + 2-Octaprenyl-3-methyl-5-hydroxy-6-methoxy-1,4-benzoquinone in the cytosol. 2-Octaprenyl-3-methyl-6-methoxy-1,4-benzoquinone ,NADPH2:oxygen oxidoreductase (EC 1.14.13.-), no gene assigned.
- S-Adenosyl-L-methionine + 2-Octaprenyl-3-methyl-5-hydroxy-6-methoxy-1,4-benzoquinone → S-Adenosyl-homocysteine + H+ + Ubiquinone-8 in the cytosol. 3-demethylubiquinone-9 3-o-methyltransferase (EC 2.1.1.64), no gene assigned.
- SHCHC → H2O + Succinylbenzoate in the cytosol. (1R,6R)-6-hydroxy-2-succinylcyclohexa-2,4-diene-1-carboxylate hydrolyase (2-succinylbenzoate-forming) (EC 4.2.1.113), no gene assigned.
- ATP + CoA + Succinylbenzoate → PPi + AMP + H+ + Succinylbenzoyl-CoA in the cytosol. O-Succinylbenzoate:CoA ligase (AMP-forming) (EC 6.2.1.26), no gene assigned.
- Succinylbenzoyl-CoA → CoA + 1-4-Dihydroxy-2-naphthoate in the cytosol. O-Succinylbenzoyl-CoA 1,4-dihydroxy-2-naphthoate-lyase (EC 4.1.3.36), no gene assigned.